Alanine, aspartate and glutamate metabolism in Salmonella typhimurium (strain LT2 / SGSC1412 / ATCC 700720)
Subsystem of Path2Models BMID000000141143, a genome-scale metabolic model of Salmonella typhimurium (strain LT2 / SGSC1412 / ATCC 700720). It holds 32 reactions and 59 genes.
The model assigns no subsystems; reactions are grouped by the KEGG pathway of their KEGG reaction, so a group may be only a fragment of its pathway. Arrows are two-way because the pipeline did not curate directions.

1. 5-phosphoribosylamine:diphosphate phospho-alpha-D-ribosyltransferase (glutamate-amidating), EC 2.4.2.14
   H2O + L-glutamine zwitterion + 5-phosphoribosyl diphosphate <=> diphosphate(3-) + 5-phosphonato-D-ribosylaminium(1-) + L-glutamate  (intracellular)
   Genes: purF [STM2362] or MetaCyc_GH9O_607_MONOMER

2. hydrogen-carbonate:L-glutamine amido-ligase (ADP-forming, carbamate-phosphorylating), EC 6.3.5.5
   H2O + 2 ATP + L-glutamine zwitterion + bicarbonate <=> 2 H(+) + carbamoyl phosphate(2-) + 2 ADP + L-glutamate + phosphate  (intracellular)
   Genes: carA [STM0066] or carB [STM0067] or MetaCyc_GH9O_81_MONOMER or MetaCyc_GH9O_82_MONOMER

3. carbamoyl-phosphate:L-aspartate carbamoyltransferase, EC 2.1.3.2
   H(+) + N-carbamoyl-L-aspartate(2-) + phosphate <=> carbamoyl phosphate(2-) + L-aspartate(1-)  (intracellular)
   Genes: pyrI [STM4459] or pyrB [STM4460] or MetaCyc_GH9O_5602_MONOMER or MetaCyc_GH9O_5603_MONOMER

4. IMP:L-aspartate ligase (GDP-forming), EC 6.3.4.4
   H(+) + IMP(2-) + L-aspartate(1-) + GTP <=> 2 H(+) + GDP(2-) + N(6)-(1,2-dicarboxylatoethyl)-AMP(4-) + phosphate  (intracellular)
   Genes: purA [STM4366] or MetaCyc_GH9O_5488_MONOMER

5. N6-(1,2-dicarboxyethyl)AMP AMP-lyase (fumarate-forming), EC 4.3.2.2
   AMP + fumarate(2-) <=> N(6)-(1,2-dicarboxylatoethyl)-AMP(4-)  (intracellular)
   Genes: purB [STM1232] or MetaCyc_GH9O_2279_MONOMER

6. L-aspartate:ammonia ligase (AMP-forming), EC 6.3.1.1, 6.3.5.4
   H(+) + diphosphate(3-) + AMP + L-asparagine zwitterion <=> NH4(+) + ATP + L-aspartate(1-)  (intracellular)
   Genes: asnA [STM3877] or asnB [STM0680] or ansA [STM1294] or ansB [STM3106] or STM3598 or MetaCyc_GH9O_2859_MONOMER or MetaCyc_GH9O_4811_MONOMER

7. L-aspartate:L-glutamine amido-ligase (AMP-forming), EC 6.3.5.4
   H2O + ATP + L-glutamine zwitterion + L-aspartate(1-) <=> H(+) + diphosphate(3-) + AMP + L-asparagine zwitterion + L-glutamate  (intracellular)
   Genes: asnB [STM0680] or ansA [STM1294] or ansB [STM3106] or STM3598 or asnA [STM3877] or gltB [STM3330] or gltD [STM3331] or MetaCyc_GH9O_2859_MONOMER or MetaCyc_GH9O_4811_MONOMER

8. L-Asparagine amidohydrolase, EC 3.5.1.1, 3.5.1.38, 3.5.5.4
   NH4(+) + L-aspartate(1-) <=> L-asparagine zwitterion + H2O  (intracellular)
   Genes: ansA [STM1294] or ansB [STM3106] or STM3598 or asnB [STM0680] or asnA [STM3877] or MetaCyc_GH9O_2047_MONOMER or MetaCyc_GH9O_2647_MONOMER or MetaCyc_GH9O_3861_MONOMER

9. L-Aspartate:2-oxoglutarate aminotransferase, EC 2.6.1.1
   oxaloacetate + L-glutamate <=> 2-oxoglutarate + L-aspartate(1-)  (intracellular)
   Genes: aspC [STM0998] or yfbQ [STM2331] or MetaCyc_GH9O_5222_MONOMER

10. L-Alanine:2-oxoglutarate aminotransferase, EC 2.6.1.2
   pyruvate + L-glutamate <=> 2-oxoglutarate + L-alanine zwitterion  (intracellular)
   Genes: yfbQ [STM2331] or aspC [STM0998]

11. L-Glutamate:NADP+ oxidoreductase (transaminating), EC 1.4.1.13
   H(+) + 2-oxoglutarate + L-glutamine zwitterion + NADPH <=> NADP(+) + 2 L-glutamate  (intracellular)
   Genes: gltB [STM3330] or gltD [STM3331] or aspC [STM0998] or gdhA [STM1299] or STM1795 or asnB [STM0680] or MetaCyc_GH9O_4143_MONOMER or MetaCyc_GH9O_4144_MONOMER

12. L-glutamate:NAD+ oxidoreductase (transaminating), EC 1.4.1.14
   H(+) + NADH(2-) + 2-oxoglutarate + L-glutamine zwitterion <=> NAD(+) + 2 L-glutamate  (intracellular)
   Genes: gltB [STM3330] or gltD [STM3331] or aspC [STM0998] or gdhA [STM1299] or STM1795 or asnB [STM0680] or MetaCyc_GH9O_4143_MONOMER or MetaCyc_GH9O_4144_MONOMER

13. L-glutamate:NAD+ oxidoreductase (deaminating), EC 1.4.1.2, 1.4.1.3, 1.4.1.4
   H2O + NAD(+) + L-glutamate <=> H(+) + NADH(2-) + NH4(+) + 2-oxoglutarate  (intracellular)
   Genes: STM1795 or gdhA [STM1299] or aspC [STM0998] or gltB [STM3330] or gltD [STM3331] or MetaCyc_GH9O_2041_MONOMER

14. L-Glutamate:NADP+ oxidoreductase (deaminating), EC 1.4.1.13, 1.4.1.2, 1.4.1.3, 1.4.1.4
   H2O + NADP(+) + L-glutamate <=> H(+) + NH4(+) + 2-oxoglutarate + NADPH  (intracellular)
   Genes: STM1795 or gdhA [STM1299] or aspC [STM0998] or gltB [STM3330] or gltD [STM3331] or MetaCyc_GH9O_2041_MONOMER or MetaCyc_GH9O_4143_MONOMER or MetaCyc_GH9O_4144_MONOMER

15. 4-aminobutanoate:2-oxoglutarate aminotransferase, EC 2.6.1.19
   4-oxobutanoate + L-glutamate <=> 4-aminobutanoate + 2-oxoglutarate  (intracellular)
   Genes: gabT [STM2792] or MetaCyc_GH9O_3460_MONOMER

16. 4-aminobutyrate transaminase (pyruvate dependent), EC 2.6.1.-, 2.6.1.96
   4-oxobutanoate + L-alanine zwitterion <=> 4-aminobutanoate + pyruvate  (intracellular)
   Genes: gabT [STM2792]

17. L-Alanine:glyoxylate aminotransferase, EC 2.6.1.44
   pyruvate + glycine <=> L-alanine zwitterion + glyoxylate  (intracellular)
   Genes: yfbQ [STM2331]

18. L-Alanine:NAD+ oxidoreductase (deaminating), EC 1.4.1.1
   H2O + L-alanine zwitterion + NAD(+) <=> H(+) + NADH(2-) + NH4(+) + pyruvate  (intracellular)
   Genes: yfbQ [STM2331]

19. Succinate-semialdehyde:NAD+ oxidoreductase, EC 1.2.1.16, 1.2.1.24
   2 H(+) + NADH(2-) + succinate(2-) <=> 4-oxobutanoate + H2O + NAD(+)  (intracellular)
   Genes: gabD [STM2791] or STM4519

20. (S)-1-pyrroline-5-carboxylate:NAD+ oxidoreductase, EC 1.5.1.-, 1.5.1.12
   2 H2O + (S)-1-pyrroline-5-carboxylate + NAD(+) <=> H(+) + NADH(2-) + L-glutamate  (intracellular)

21. L-Glutamate:ammonia ligase (ADP-forming), EC 6.3.1.2
   H(+) + L-glutamine zwitterion + ADP + phosphate <=> NH4(+) + ATP + L-glutamate  (intracellular)
   Genes: glnA [STM4007] or yneH [STM1525] or MetaCyc_GH9O_4960_MONOMER

22. L-Glutamine amidohydrolase, EC 1.4.1.13, 1.4.7.1, 3.5.1.2, 3.5.1.38, 4.3.3.6, 6.3.5.4, 6.3.5.5
   H2O + L-glutamine zwitterion <=> NH4(+) + L-glutamate  (intracellular)
   Genes: yneH [STM1525] or glnA [STM4007] or MetaCyc_GH9O_81_MONOMER or MetaCyc_GH9O_82_MONOMER or MetaCyc_GH9O_1776_MONOMER or MetaCyc_GH9O_2859_MONOMER or MetaCyc_GH9O_4143_MONOMER or MetaCyc_GH9O_4144_MONOMER or MetaCyc_GH9O_4811_MONOMER

23. L-glutamine:D-fructose-6-phosphate isomerase (deaminating), EC 2.6.1.16
   L-glutamine zwitterion + beta-D-fructofuranose 6-phosphate(2-) <=> 2-ammonio-2-deoxy-D-glucopyranose 6-phosphate(1-) + L-glutamate  (intracellular)
   Genes: glmS [STM3861] or nagB [STM0684] or cobB [STM1221] or MetaCyc_GH9O_4792_MONOMER

24. (S)-1-pyrroline-5-carboxylate:NADP+ oxidoreductase, EC 1.5.1.12
   2 H2O + (S)-1-pyrroline-5-carboxylate + NADP(+) <=> H(+) + NADPH + L-glutamate  (intracellular)
   Genes: MetaCyc_GH9O_2420_MONOMER

25. L-Aspartic acid:oxygen oxidoreductase (deaminating), EC 1.4.3.15, 1.4.3.16, 1.4.3.2
   H2O + dioxygen + L-aspartate(1-) <=> NH4(+) + hydrogen peroxide + oxaloacetate  (intracellular)
   Genes: nadB [STM2641]

26. L-Aspartate ammonia-lyase, EC 3.5.1.38, 4.3.1.1
   NH4(+) + fumarate(2-) <=> L-aspartate(1-)  (intracellular)
   Genes: aspA [STM4326] or MetaCyc_GH9O_5444_MONOMER

27. aspartate racemase, EC 5.1.1.13
   D-aspartate(1-) <=> L-aspartate(1-)  (intracellular)
   Genes: STM4510

28. L-Citrulline:L-aspartate ligase (AMP-forming), EC 6.3.4.5
   H(+) + diphosphate(3-) + AMP + (N(omega)-L-arginino)succinate(1-) <=> L-citrulline zwitterion + ATP + L-aspartate(1-)  (intracellular)
   Genes: argG [STM3290_S] or MetaCyc_GH9O_4092_MONOMER

29. L-alanine:oxaloacetate aminotransferase, EC 2.6.1.12
   pyruvate + L-aspartate(1-) <=> L-alanine zwitterion + oxaloacetate  (intracellular)
   Genes: yfbQ [STM2331]

30. Carbon-dioxide:ammonia ligase (ADP-forming,carbamate-phosphorylating), EC 6.3.4.16
   3 H(+) + carbamoyl phosphate(2-) + 2 ADP + phosphate <=> CO(2) + NH4(+) + H2O + 2 ATP  (intracellular)
   Genes: arcC [STM0532] or STM4466 or MetaCyc_GH9O_81_MONOMER or MetaCyc_GH9O_82_MONOMER

31. Succinate-semialdehyde:NADP+ oxidoreductase, EC 1.2.1.16, 1.2.1.79
   2 H(+) + succinate(2-) + NADPH <=> 4-oxobutanoate + H2O + NADP(+)  (intracellular)
   Genes: gabD [STM2791] or STM4519 or MetaCyc_GH9O_1777_MONOMER or MetaCyc_GH9O_3459_MONOMER

32. 2-(Nomega-L-arginino)succinate arginine-lyase (fumarate-forming), EC 4.3.2.1
   L-argininium(1+) + fumarate(2-) <=> (N(omega)-L-arginino)succinate(1-)  (intracellular)
   Genes: argH [STM4123] or MetaCyc_GH9O_5098_MONOMER